One subsystem of 1006543.3 (emmamglass/PATHGENN), a genome-scale metabolic model of Staphylococcus aureus subsp. aureus T0131: 6 reactions and 1 gene.
The model file names no subsystems; reactions are grouped by the subsystem or pathway that their identifiers have in BiGG, VMH, KEGG or MetaCyc, so a group may be only a fragment of its pathway.
Identifiers like suk:SAA6008_02097 are KEGG genes, often of other species, which seem to stand in for this genome's matching genes.

- 2-(2'-Methylthio)ethylmalate <=> 3-(2'-Methylthio)ethylmalate in the cytosol. 2-(2'-methylthio)ethylmalate hydroxymutase (EC 5.4.4.-), encoded by suk:SAA6008_02097.
- 2-(7'-Methylthio)heptylmalate <=> 3-(7'-Methylthio)heptylmalate in the cytosol. 2-(3'-methylthio)heptylmalate hydroxymutase (EC 5.4.4.-), encoded by suk:SAA6008_02097.
- 2-(4'-Methylthio)butylmalate <=> 3-(4'-Methylthio)butylmalate in the cytosol. 2-(3'-methylthio)butylmalate hydroxymutase (EC 5.4.4.-), encoded by suk:SAA6008_02097.
- 2-(5'-Methylthio)pentylmalate <=> 3-(5'-Methylthio)pentylmalate in the cytosol. 2-(3'-methylthio)pentylmalate hydroxymutase (EC 5.4.4.-), encoded by suk:SAA6008_02097.
- 2-(6'-Methylthio)hexylmalate <=> 3-(6'-Methylthio)hexylmalate in the cytosol. 2-(3'-methylthio)hexylmalate hydroxymutase (EC 5.4.4.-), encoded by suk:SAA6008_02097.
- 2-(3'-Methylthio)propylmalate <=> 3-(3'-Methylthio)propylmalate in the cytosol. 2-(3'-methylthio)propylmalate hydroxymutase (EC 5.4.4.-), encoded by suk:SAA6008_02097.

Subsystem: Glucosinolate biosynthesis